One subsystem of SRR9205841.asm1 (Gibbons-Lab/2021_microbiome_course_data), a genome-scale metabolic model of an organism or community that the file does not name: 9 reactions and 2 genes.
The model file names no subsystems; reactions are grouped by the subsystem or pathway that their identifiers have in BiGG, VMH, KEGG or MetaCyc, so a group may be only a fragment of its pathway.

reaction | equation | compartment | EC | gene rule | PMID
D Amino acid dehydrogenase  val D | FAD + H2O + D Valine + 2 H+ => 3-Methyl-2-oxobutanoate + FADH2 + Ammonium | cytosol | - | k141_453_431 | -
D Amino acid dehydrogenase  arg D | D-Arginine + FAD + H2O => 2-Oxoarginine + FADH2 + Ammonium | cytosol | - | k141_453_431 | -
D Amino acid dehydrogenase  orn D | FAD + H2O + D-Ornithine => 5-Amino-2-oxopentanoate + FADH2 + Ammonium | cytosol | - | k141_453_431 | -
D Amino acid dehydrogenase  pro D | FAD + D-Proline => 1-Pyrroline-2-carboxylate + FADH2 | cytosol | - | k141_453_431 | -
Delta1 piperideine 2 carboxylate reductase | 1-Pyrroline-2-carboxylate + 2 H+ + NADPH => NADP+ + L-Proline | cytosol | - | - | -
D Amino acid dehydrogenase  ser D | FAD + H2O + D-Serine => FADH2 + Hydroxypyruvate + Ammonium | cytosol | - | k141_453_431 | -
Cysteine racemase | L-Cysteine <=> D-Cysteine | cytosol | - | k141_35_79 | -
Methionine racemase | L-Methionine <=> D-Methionine | cytosol | - | k141_35_79 | -
D Amino acid dehydrogenase  D met | FAD + H2O + D-Methionine => 2-keto-4-methylthiobutyrate + FADH2 + Ammonium | cytosol | - | k141_453_431 | -

Genes: k141_453_431, k141_35_79

Subsystem: Alternate Carbon and Nitrogen source, D Amino acids Metabolism